# Carbon metabolism - Listeria seeligeri
KEGG pathway lsg01200
Organism: Listeria seeligeri (Prokaryotes > Bacteria > Bacilli > Listeria)
Genes are placed on KEGG's reference pathway by orthology. The organism may not use every step.
Class: Pathway map

Carbon metabolism is the most basic aspect of life. This map presents an overall view of central carbon metabolism, where the number of carbons is shown for each compound denoted by a circle, excluding a cofactor (CoA, CoM, THF, or THMPT) that is replaced by an asterisk. The map contains carbon utilization pathways of glycolysis (map00010), pentose phosphate pathway (map00030), and citrate cycle (map00020), and six known carbon fixation pathways (map00710 and map00720) as well as some pathways of methane metabolism (map00680). The six carbon fixation pathways are: (1) reductive pentose phosphate cycle (Calvin cycle) in plants and cyanobacteria that perform oxygenic photosynthesis, (2) reductive citrate cycle in photosynthetic green sulfur bacteria and some chemolithoautotrophs, (3) 3-hydroxypropionate bi-cycle in photosynthetic green nonsulfur bacteria, two variants of 4-hydroxybutyrate pathways in Crenarchaeota called (4) hydroxypropionate-hydroxybutyrate cycle and (5) dicarboxylate-hydroxybutyrate cycle, and (6) reductive acetyl-CoA pathway in methanogenic bacteria.

Pentose phosphate pathway (Pentose phosphate cycle) (module M00004, complete in this genome):
1. beta-D-Glucose 6-phosphate => D-Glucono-1,5-lactone 6-phosphate. beta-D-Glucose 6-phosphate + NADP+ <=> D-Glucono-1,5-lactone 6-phosphate + NADPH + H+ (R02736, EC 1.1.1.363, 1.1.1.49). Catalysed by glucose-6-phosphate 1-dehydrogenase: zwf (lse_1960). Alternatively: beta-D-Glucose 6-phosphate + NAD+ <=> D-Glucono-1,5-lactone 6-phosphate + NADH + H+ (R10907, EC 1.1.1.363). Catalysed by glucose-6-phosphate 1-dehydrogenase: zwf.
2. D-Glucono-1,5-lactone 6-phosphate => 6-Phospho-D-gluconate. D-Glucono-1,5-lactone 6-phosphate + H2O <=> 6-Phospho-D-gluconate (R02035, EC 3.1.1.31). Catalysed by 6-phosphogluconolactonase: lse_0466.
3. 6-Phospho-D-gluconate => D-Ribulose 5-phosphate. 6-Phospho-D-gluconate + NADP+ <=> D-Ribulose 5-phosphate + CO2 + NADPH + H+ (R01528, EC 1.1.1.44). Catalysed by 6-phosphogluconate dehydrogenase: gnd (lse_1293). Alternatively: 6-Phospho-D-gluconate + NAD+ <=> D-Ribulose 5-phosphate + CO2 + NADH + H+ (R10221, EC 1.1.1.343). Catalysed by 6-phosphogluconate dehydrogenase: gnd.
4. D-Ribulose 5-phosphate <=> D-Xylulose 5-phosphate (R01529, EC 5.1.3.1). Catalysed by ribulose-phosphate 3-epimerase: rpe1 (lse_1798), rpe3 (lse_2563), lse_2565.
5. From the product of step 3: D-Ribulose 5-phosphate <=> D-Ribose 5-phosphate. D-Ribose 5-phosphate <=> D-Ribulose 5-phosphate (R01056, EC 5.3.1.6). Catalysed by ribose 5-phosphate isomerase A: rpiA (lse_0878); ribose 5-phosphate isomerase B: rpiB1 (lse_0295), rpiB3 (lse_2566), rpi (lse_2578).
6. D-Ribose 5-phosphate + D-Xylulose 5-phosphate <=> Sedoheptulose 7-phosphate + D-Glyceraldehyde 3-phosphate. Sedoheptulose 7-phosphate + D-Glyceraldehyde 3-phosphate <=> D-Ribose 5-phosphate + D-Xylulose 5-phosphate (R01641, EC 2.2.1.1). Catalysed by transketolase: tkt1 (lse_0292), tkt3 (lse_1222), tkt5 (lse_2564).
7. Sedoheptulose 7-phosphate + D-Glyceraldehyde 3-phosphate <=> D-Erythrose 4-phosphate + D-Fructose 6-phosphate (R08575, EC 2.2.1.2). Catalysed by transaldolase: talC (lse_0293), lse_2656.
8. D-Erythrose 4-phosphate + D-Xylulose 5-phosphate <=> D-Fructose 6-phosphate + D-Glyceraldehyde 3-phosphate. D-Fructose 6-phosphate + D-Glyceraldehyde 3-phosphate <=> D-Erythrose 4-phosphate + D-Xylulose 5-phosphate (R01067, EC 2.2.1.1). Catalysed by transketolase: tkt1, tkt3, tkt5.
9. D-Fructose 6-phosphate <=> alpha-D-Glucose 6-phosphate. alpha-D-Glucose 6-phosphate <=> D-Fructose 6-phosphate (R13199, EC 5.3.1.9). Catalysed by glucose-6-phosphate isomerase: lse_2273.
10. alpha-D-Glucose 6-phosphate <=> beta-D-Glucose 6-phosphate (R02739, EC 5.3.1.9). Catalysed by glucose-6-phosphate isomerase: lse_2273.

Glycolysis (Embden-Meyerhof pathway), glucose => pyruvate (module M00001, complete in this genome):
1. alpha-D-Glucose => alpha-D-Glucose 6-phosphate. ATP + alpha-D-Glucose <=> ADP + alpha-D-Glucose 6-phosphate (R01786, EC 2.7.1.2). Catalysed by glucokinase: glk (lse_1255).
2. alpha-D-Glucose 6-phosphate <=> D-Fructose 6-phosphate. Reaction R13199 (lse_2273), as in step 9 of module M00004.
3. D-Fructose 6-phosphate => D-Fructose 1,6-bisphosphate. ATP + D-Fructose 6-phosphate <=> ADP + D-Fructose 1,6-bisphosphate (R00756, EC 2.7.1.11). Catalysed by 6-phosphofructokinase 1: pfk (lse_1486).
4. D-Fructose 1,6-bisphosphate <=> Glycerone phosphate + D-Glyceraldehyde 3-phosphate (R01068, EC 4.1.2.13). Catalysed by fructose-bisphosphate aldolase, class II: lse_0315, lse_2122, lse_2123.
5. Glycerone phosphate <=> D-Glyceraldehyde 3-phosphate. D-Glyceraldehyde 3-phosphate <=> Glycerone phosphate (R01015, EC 5.3.1.1). Catalysed by triosephosphate isomerase (TIM): tpiA (lse_0296), tpi (lse_2356).
6. D-Glyceraldehyde 3-phosphate <=> 3-Phospho-D-glyceroyl phosphate. D-Glyceraldehyde 3-phosphate + Orthophosphate + NAD+ <=> 3-Phospho-D-glyceroyl phosphate + NADH + H+ (R01061, EC 1.2.1.12). Catalysed by glyceraldehyde 3-phosphate dehydrogenase (phosphorylating): gap (lse_2358).
7. 3-Phospho-D-glyceroyl phosphate <=> 3-Phospho-D-glycerate. ATP + 3-Phospho-D-glycerate <=> ADP + 3-Phospho-D-glyceroyl phosphate (R01512, EC 2.7.2.3). Catalysed by phosphoglycerate kinase: pgk (lse_2357).
8. 3-Phospho-D-glycerate <=> 2-Phospho-D-glycerate. 2-Phospho-D-glycerate <=> 3-Phospho-D-glycerate (R01518, EC 5.4.2.11, 5.4.2.12). Catalysed by 2,3-bisphosphoglycerate-dependent phosphoglycerate mutase: gpm (lse_2185); 2,3-bisphosphoglycerate-independent phosphoglycerate mutase: pgm (lse_2355).
9. 2-Phospho-D-glycerate <=> Phosphoenolpyruvate. 2-Phospho-D-glycerate <=> Phosphoenolpyruvate + H2O (R00658, EC 4.2.1.11). Catalysed by enolase 1/2/3: eno (lse_2354).
10. Phosphoenolpyruvate => Pyruvate. ATP + Pyruvate <=> ADP + Phosphoenolpyruvate (R00200, EC 2.7.1.40). Catalysed by pyruvate kinase: pykA (lse_1485).

Glycine cleavage system (module M00621, complete in this genome):
1. Glycine + Lipoylprotein <=> [Protein]-S8-aminomethyldihydrolipoyllysine + CO2 (R03425, EC 1.4.4.2). Catalysed by glycine cleavage system P protein (glycine dehydrogenase) subunit 1: gcvP1 (lse_1265); glycine cleavage system P protein (glycine dehydrogenase) subunit 2: gcvP2 (lse_1266).
2. [Protein]-S8-aminomethyldihydrolipoyllysine + Tetrahydrofolate <=> Dihydrolipoylprotein + 5,10-Methylenetetrahydrofolate + Ammonia (R04125, EC 2.1.2.10). Catalysed by glycine cleavage system T protein (aminomethyltransferase): gcvT (lse_1264).
3. Dihydrolipoylprotein => Lipoylprotein. Dihydrolipoylprotein + NAD+ <=> Lipoylprotein + NADH + H+ (R03815, EC 1.8.1.4). Catalysed by dihydrolipoyl dehydrogenase: pdhD (lse_0949), lse_1287.
4. From the substrate of step 2: Glycine + Tetrahydrofolate => Ammonia + 5,10-Methylenetetrahydrofolate. Glycine + Tetrahydrofolate + NAD+ <=> 5,10-Methylenetetrahydrofolate + Ammonia + CO2 + NADH + H+ (R01221, EC 1.4.1.27). Catalysed by glycine cleavage system P protein (glycine dehydrogenase) subunit 1: gcvP1; glycine cleavage system P protein (glycine dehydrogenase) subunit 2: gcvP2; dihydrolipoyl dehydrogenase: pdhD, lse_1287; glycine cleavage system T protein (aminomethyltransferase): gcvT; glycine cleavage system H protein: gcvH (lse_2325).

Citrate cycle, first carbon oxidation, oxaloacetate => 2-oxoglutarate (module M00010, complete in this genome):
1. Oxaloacetate + Acetyl-CoA <=> Citrate. Citrate + CoA <=> Acetyl-CoA + H2O + Oxaloacetate (R00351, EC 2.3.3.1, 2.3.3.5). Catalysed by citrate synthase: citZ (lse_1482).
2. Citrate => Isocitrate. Citrate <=> cis-Aconitate + H2O (R01325, EC 4.2.1.3). Catalysed by aconitate hydratase: acnA (lse_1562). Then: Isocitrate <=> cis-Aconitate + H2O (R01900, EC 4.2.1.3). Catalysed by aconitate hydratase: acnA. Alternatively: Citrate <=> Isocitrate (R01324, EC 4.2.1.3). Catalysed by aconitate hydratase: acnA.
3. Isocitrate => 2-Oxoglutarate. Isocitrate + NADP+ <=> Oxalosuccinate + NADPH + H+ (R01899, EC 1.1.1.42). Catalysed by isocitrate dehydrogenase: citC (lse_1481). Then: Oxalosuccinate <=> 2-Oxoglutarate + CO2 (R00268, EC 1.1.1.42). Catalysed by isocitrate dehydrogenase: citC. Alternatively: Isocitrate + NADP+ <=> 2-Oxoglutarate + CO2 + NADPH + H+ (R00267, EC 1.1.1.42). Catalysed by isocitrate dehydrogenase: citC.

Pyruvate oxidation, pyruvate => acetyl-CoA (module M00307, complete in this genome):
1. Pyruvate + Thiamin diphosphate => 2-(alpha-Hydroxyethyl)thiamine diphosphate. Pyruvate + Thiamin diphosphate <=> 2-(alpha-Hydroxyethyl)thiamine diphosphate + CO2 (R00014, EC 1.2.4.1). Catalysed by pyruvate dehydrogenase E1 component subunit alpha: pdhA (lse_0946); pyruvate dehydrogenase E1 component subunit beta: pdhB (lse_0947).
2. 2-(alpha-Hydroxyethyl)thiamine diphosphate + Enzyme N6-(lipoyl)lysine <=> [Dihydrolipoyllysine-residue acetyltransferase] S-acetyldihydrolipoyllysine + Thiamin diphosphate (R03270, EC 1.2.4.1). Catalysed by pyruvate dehydrogenase E1 component subunit alpha: pdhA; pyruvate dehydrogenase E1 component subunit beta: pdhB.
3. [Dihydrolipoyllysine-residue acetyltransferase] S-acetyldihydrolipoyllysine => Acetyl-CoA + Enzyme N6-(dihydrolipoyl)lysine. Acetyl-CoA + Enzyme N6-(dihydrolipoyl)lysine <=> CoA + [Dihydrolipoyllysine-residue acetyltransferase] S-acetyldihydrolipoyllysine (R02569, EC 2.3.1.12). Catalysed by pyruvate dehydrogenase E2 component (dihydrolipoyllysine-residue acetyltransferase): pdhC (lse_0948).
* Alternative to steps 1-3: Pyruvate => Acetyl-CoA. Pyruvate + CoA + NAD+ <=> Acetyl-CoA + CO2 + NADH + H+ (R00209, EC 1.2.1.104). Catalysed by pyruvate dehydrogenase E1 component subunit alpha: pdhA; pyruvate dehydrogenase E1 component subunit beta: pdhB; dihydrolipoyl dehydrogenase: pdhD, lse_1287; pyruvate dehydrogenase E2 component (dihydrolipoyllysine-residue acetyltransferase): pdhC. Alternatively: 2 Reduced ferredoxin + Acetyl-CoA + CO2 + 2 H+ <=> 2 Oxidized ferredoxin + Pyruvate + CoA (R01196, EC 1.2.7.1). Catalysed by pyruvate-ferredoxin/flavodoxin oxidoreductase: lse_0729. Alternatively: Pyruvate + CoA + Oxidized flavodoxin <=> Acetyl-CoA + CO2 + Reduced flavodoxin (R10866, EC 1.2.8.1). Catalysed by pyruvate-ferredoxin/flavodoxin oxidoreductase: lse_0729.
4. Enzyme N6-(dihydrolipoyl)lysine => Enzyme N6-(lipoyl)lysine. Enzyme N6-(dihydrolipoyl)lysine + NAD+ <=> Enzyme N6-(lipoyl)lysine + NADH + H+ (R07618, EC 1.8.1.4). Catalysed by dihydrolipoyl dehydrogenase: pdhD, lse_1287.

Cysteine biosynthesis, serine => cysteine (module M00021, complete in this genome):
1. L-Serine => O-Acetyl-L-serine. L-Serine + Acetyl-CoA <=> O-Acetyl-L-serine + CoA (R00586, EC 2.3.1.30). Catalysed by serine O-acetyltransferase: cysE (lse_0223).
2. O-Acetyl-L-serine + Hydrogen sulfide => L-Cysteine. O-Acetyl-L-serine + Hydrogen sulfide <=> L-Cysteine + Acetate (R00897, EC 2.5.1.47). Catalysed by cysteine synthase: cysK (lse_0209).

Phosphate acetyltransferase-acetate kinase pathway, acetyl-CoA => acetate (module M00579, complete in this genome):
1. Acetyl-CoA <=> Acetyl phosphate. Acetyl-CoA + Orthophosphate <=> CoA + Acetyl phosphate (R00230, EC 2.3.1.8). Catalysed by phosphate acetyltransferase: pta (lse_2093).
2. Acetyl phosphate <=> Acetate. ATP + Acetate <=> ADP + Acetyl phosphate (R00315, EC 2.7.2.1). Catalysed by acetate kinase: ackA-2 (lse_1046), ackA (lse_1496).

Serine biosynthesis, glycerate-3P => serine (module M00020, partly present):
1. 3-Phospho-D-glycerate => 3-Phosphonooxypyruvate. 3-Phospho-D-glycerate + NAD+ <=> 3-Phosphonooxypyruvate + NADH + H+ (R01513, EC 1.1.1.95). Catalysed by D-3-phosphoglycerate dehydrogenase / 2-oxoglutarate reductase: lse_2705.
2. 3-Phosphonooxypyruvate => O-Phospho-L-serine. O-Phospho-L-serine + 2-Oxoglutarate <=> 3-Phosphonooxypyruvate + L-Glutamate (R04173, EC 2.6.1.52). Catalysed by phosphoserine aminotransferase: serC (lse_2706).
3. O-Phospho-L-serine => L-Serine. Reaction R00582. No gene is listed for this step.

Further reactions:
* Acetyl-CoA => Malonyl-CoA. ATP + Acetyl-CoA + HCO3- <=> ADP + Orthophosphate + Malonyl-CoA (R00742, EC 6.4.1.2). Catalysed by acetyl-CoA carboxylase, biotin carboxylase subunit: accC (lse_1273); acetyl-CoA carboxylase carboxyl transferase subunit alpha: accA (lse_1487); acetyl-CoA carboxylase carboxyl transferase subunit beta: accD (lse_1488); acetyl-CoA carboxylase biotin carboxyl carrier protein: accB (lse_1272).
* Fumarate <=> (S)-Malate. (S)-Malate <=> Fumarate + H2O (R01082, EC 4.2.1.2). Catalysed by fumarate hydratase, class II: fumC (lse_2205).
* Acetoacetyl-CoA <=> Acetyl-CoA. 2 Acetyl-CoA <=> CoA + Acetoacetyl-CoA (R00238, EC 2.3.1.9). Catalysed by acetyl-CoA C-acetyltransferase: lse_1333.
* D-Erythrose 4-phosphate + Glycerone phosphate => Sedoheptulose 1,7-bisphosphate. Sedoheptulose 1,7-bisphosphate <=> Glycerone phosphate + D-Erythrose 4-phosphate (R01829, EC 4.1.2.13). Catalysed by fructose-bisphosphate aldolase, class II: lse_0315, lse_2122, lse_2123.
* Pyruvate => Phosphoenolpyruvate. ATP + Pyruvate + Orthophosphate <=> AMP + Phosphoenolpyruvate + Diphosphate (R00206, EC 2.7.9.1). Catalysed by pyruvate, orthophosphate dikinase: ppdK (lse_1847).
* Pyruvate => Oxaloacetate. ATP + Pyruvate + HCO3- <=> ADP + Orthophosphate + Oxaloacetate (R00344, EC 6.4.1.1). Catalysed by pyruvate carboxylase: pycA (lse_0962).
* Hydrogen peroxide => Oxygen. 2 Hydrogen peroxide <=> Oxygen + 2 H2O (R00009, EC 1.11.1.6). Catalysed by catalase: lse_2685.
* Glycine => L-Serine. 5,10-Methylenetetrahydrofolate + Glycine + H2O <=> Tetrahydrofolate + L-Serine (R00945, EC 2.1.2.1). Catalysed by glycine hydroxymethyltransferase: glyA (lse_2440).
* (S)-Malate <=> Pyruvate. (S)-Malate + NAD+ <=> Pyruvate + CO2 + NADH + H+ (R00214, EC 1.1.1.38). Catalysed by malate dehydrogenase (oxaloacetate-decarboxylating): sfcA (lse_1901).
* Acetate => Acetyl-CoA. ATP + Acetate + CoA <=> AMP + Diphosphate + Acetyl-CoA (R00235, EC 6.2.1.1). Catalysed by acetyl-CoA synthetase: lse_2633.
* Formate + Tetrahydrofolate => 10-Formyltetrahydrofolate. Tetrahydrofolate + Formate + ATP <=> ADP + Orthophosphate + 10-Formyltetrahydrofolate (R00943, EC 6.3.4.3). Catalysed by formate--tetrahydrofolate ligase: fhs (lse_1860).
* 10-Formyltetrahydrofolate => 5,10-Methenyltetrahydrofolate. 5,10-Methenyltetrahydrofolate + H2O <=> 10-Formyltetrahydrofolate + H+ (R01655, EC 3.5.4.9). Catalysed by methylenetetrahydrofolate dehydrogenase (NADP+) / methenyltetrahydrofolate cyclohydrolase: folD (lse_1276).
* 5,10-Methenyltetrahydrofolate => 5,10-Methylenetetrahydrofolate. 5,10-Methylenetetrahydrofolate + NADP+ <=> 5,10-Methenyltetrahydrofolate + NADPH (R01220, EC 1.5.1.5). Catalysed by methylenetetrahydrofolate dehydrogenase (NADP+) / methenyltetrahydrofolate cyclohydrolase: folD.
* 3-Oxopropanoate => Acetyl-CoA. 3-Oxopropanoate + CoA + NAD+ <=> Acetyl-CoA + CO2 + NADH + H+ (R00705, EC 1.2.1.18, 1.2.1.27). Catalysed by malonate-semialdehyde dehydrogenase (acetylating) / methylmalonate-semialdehyde dehydrogenase: iolA (lse_0329).
* 3-Oxopropanoate => Acetyl-CoA. 3-Oxopropanoate + CoA + NADP+ <=> Acetyl-CoA + CO2 + NADPH + H+ (R00706, EC 1.2.1.18). Catalysed by malonate-semialdehyde dehydrogenase (acetylating) / methylmalonate-semialdehyde dehydrogenase: iolA.
* D-Ribose 5-phosphate <=> 5-Phospho-alpha-D-ribose 1-diphosphate. ATP + D-Ribose 5-phosphate <=> AMP + 5-Phospho-alpha-D-ribose 1-diphosphate (R01049, EC 2.7.6.1). Catalysed by ribose-phosphate pyrophosphokinase: prs (lse_0177), prs-1 (lse_0411).
* (Z)-But-2-ene-1,2,3-tricarboxylate <=> (2S,3R)-3-Hydroxybutane-1,2,3-tricarboxylate. (2S,3R)-3-Hydroxybutane-1,2,3-tricarboxylate <=> (Z)-But-2-ene-1,2,3-tricarboxylate + H2O (R04425, EC 4.2.1.99). Catalysed by aconitate hydratase A / 2-methylisocitrate dehydratase: acnA.
* 2-Oxoglutarate => Succinyl-CoA. 2-Oxoglutarate + CoA + NAD+ <=> Succinyl-CoA + CO2 + NADH + H+ (R08549, EC 1.2.1.105). Catalysed by dihydrolipoyl dehydrogenase: pdhD, lse_1287.
* alpha-D-Glucose 6-phosphate <=> beta-D-Fructose 6-phosphate (R02740, EC 5.3.1.9). Catalysed by glucose-6-phosphate isomerase: lse_2273.
* L-Serine => Ammonia + Pyruvate. L-Serine <=> Pyruvate + Ammonia (R00220, EC 4.3.1.17, 4.3.1.19). Catalysed by L-serine dehydratase: sdhA (lse_1792), sdhB (lse_1793); threonine dehydratase: ilvA (lse_1973).
* Formate => CO2. Formate + NAD+ <=> H+ + CO2 + NADH (R00519, EC 1.17.1.9). Catalysed by formate dehydrogenase major subunit: lse_2488.
* D-Gluconic acid => 6-Phospho-D-gluconate. ATP + D-Gluconic acid <=> ADP + 6-Phospho-D-gluconate (R01737, EC 2.7.1.12). Catalysed by gluconokinase: lse_2625.

Modules complete in this genome:
* Cysteine biosynthesis, serine => cysteine (M00021)
* Citrate cycle, first carbon oxidation, oxaloacetate => 2-oxoglutarate (M00010)
* Glycolysis, core module involving three-carbon compounds (M00002)
* Pentose phosphate pathway (Pentose phosphate cycle) (M00004)
* PRPP biosynthesis, ribose-5P => PRPP (M00005)
* Pentose phosphate pathway, oxidative phase, glucose-6P => ribulose-5P (M00006)
* Glycolysis (Embden-Meyerhof pathway), glucose => pyruvate (M00001)
* Pentose phosphate pathway, non-oxidative phase, fructose-6P => ribose-5P (M00007)
* Glycine cleavage system (M00621)
* Phosphate acetyltransferase-acetate kinase pathway, acetyl-CoA => acetate (M00579)
* Pyruvate oxidation, pyruvate => acetyl-CoA (M00307)
